HOT1A3_RAST_annotation_gapfill_model_SEED_model (wosnat/HOT1A3-model): Pentose and glucuronate interconversions
Organism: an organism or community that the file does not name
8 reactions and 7 genes.
The model file names no subsystems; reactions are grouped by the subsystem or pathway that their identifiers have in BiGG, VMH, KEGG or MetaCyc, so a group may be only a fragment of its pathway.

1. D xylose aldose ketose isomerase (rxn01044_c0), EC 5.3.1.5
   Xylose <=> D-Lyxulose  (cytosol_0)
   Genes: ACZ81_RS15045

2. UTP:alpha-D-glucose-1-phosphate uridylyltransferase (rxn00213_c0), EC 2.7.7.9
   UTP + Glucose-1-phosphate => PPi + UDP-glucose  (cytosol_0)
   Genes: ACZ81_RS04730

3. UDP glucose NAD plus 6 oxidoreductase (rxn00211_c0), EC 1.1.1.22
   H2O + 2 NAD + UDP-glucose <=> 2 NADH + 3 H+ + UDPglucuronate  (cytosol_0)
   Genes: ACZ81_RS17035

4. D Galacturonate aldose ketose isomerase (rxn01457_c0), EC 5.3.1.12
   D-Galacturonate <=> D-Tagaturonate  (cytosol_0)
   Genes: ACZ81_RS11880 or ACZ81_RS12730

5. L-ribulose-5-phosphate 3-epimerase (rxn02321_c0), EC 5.-.-.-, 5.1.3.1, 5.1.3.22
   L-ribulose-5-phosphate <=> L-Xylulose 5-phosphate  (cytosol_0)
   Genes: ACZ81_RS00965

6. D-Mannonate:NAD+ 5-oxidoreductase (rxn01775_c0), EC 1.1.1.57
   NAD + D-Mannonate <=> NADH + H+ + D-Fructuronate  (cytosol_0)
   Genes: ACZ81_RS11885

7. D glucuronate aldose ketose isomerase (rxn01080_c0), EC 5.3.1.12
   Glucuronate <=> D-Fructuronate  (cytosol_0)
   Genes: ACZ81_RS12730 or ACZ81_RS11880

8. L lyxose aldose ketose isomerase (rxn01394_c0), EC 5.3.1.-
   L-Lyxulose <=> L-Lyxose  (cytosol_0)
   Genes: ACZ81_RS11880

Genes: ACZ81_RS17035, ACZ81_RS15045, ACZ81_RS04730, ACZ81_RS11880, ACZ81_RS12730, ACZ81_RS00965, ACZ81_RS11885